De Novo Triacylglycerol Biosynthesis TG(i-20:0/i-15:0/i-15:0) (SMP0111223, PW112266)

Organism: Bos taurus
Category: Metabolic

Steps:
1. NADH + Dihydroxyacetone phosphate + Hydrogen Ion => NAD + Glycerol 3-phosphate; catalysed by Glycerol-3-phosphate dehydrogenase [NAD(+)], cytoplasmic (GPD1)
2. Isoeicosanoyl-CoA + Glycerol 3-phosphate => Coenzyme A + LPA(i-20:0/0:0); catalysed by Dihydroxyacetone phosphate acyltransferase (GNPAT)
3. Transport: LPA(i-20:0/0:0) [Mitochondrial Outer Membrane] => LPA(i-20:0/0:0) [Endoplasmic Reticulum Membrane]
4. LPA(i-20:0/0:0) + Isopentadecanoyl-CoA => Coenzyme A + PA(i-20:0/i-15:0); catalysed by 1-acyl-sn-glycerol-3-phosphate acyltransferase alpha (AGPAT1)
5. Water + PA(i-20:0/i-15:0) => DG(i-20:0/i-15:0/0:0) + Phosphate; catalysed by Lipin 1 (LPIN1)
6. DG(i-20:0/i-15:0/0:0) + Isopentadecanoyl-CoA => TG(i-20:0/i-15:0/i-15:0) + Coenzyme A; catalysed by Diacylglycerol O-acyltransferase 1 (DGAT1)

Linked pathways:
Glycolysis via Dihydroxyacetone phosphate

Proteins:
Glycerol-3-phosphate dehydrogenase [NAD(+)], cytoplasmic (GPD1, Q5EA88); Dihydroxyacetone phosphate acyltransferase (GNPAT, A4IF87); Lipin 1 (LPIN1, E1BPE8); Diacylglycerol O-acyltransferase 1 (DGAT1, Q8MK44); 1-acyl-sn-glycerol-3-phosphate acyltransferase alpha (AGPAT1, Q95JH2)

Metabolites:
Coenzyme A; DG(i-20:0/i-15:0/0:0); Dihydroxyacetone phosphate; Glycerol 3-phosphate; Hydrogen Ion; Isoeicosanoyl-CoA; Isopentadecanoyl-CoA; LPA(i-20:0/0:0); NAD; NADH; PA(i-20:0/i-15:0); Phosphate; TG(i-20:0/i-15:0/i-15:0); Water

Summary:
A triglyceride (TG, triacylglycerol, TAG, or triacylglyceride) is an ester derived from glycerol and three fatty acids. Triglycerides are the main constituents of body fat in humans and other animals, as well as vegetable fat. They are also present in the blood to enable the bidirectional transference of adipose fat and blood glucose from the liver, and are a major component of human skin oils (Wikipedia). De novo biosynthesis of triglycerides is also known as the phosphatidic acid pathway, and it is mainly associated with the liver and adipose tissue. All membrane-localized enzymes are coloured dark green in the image. First, dihydroxyacetone phosphate (or glycerone phosphate) from glycolysis is used by the cytosolic enzyme glycerol-3-phosphate dehydrogenase [NAD(+)] to synthesize sn-glycerol 3-phosphate. Second, the mitochondrial outer membrane enzyme glycerol-3-phosphate acyltransferase esterifies an acyl-group to the sn-1 position of sn-glycerol 3-phosphate to form 1-acyl-sn-glycerol 3-phosphate (lysophosphatidic acid or LPA). The next three steps are localized to the endoplasmic reticulum membrane. The enzyme 1-acyl-sn-glycerol-3-phosphate acyltransferase converts LPA into phosphatidic acid (1,2-diacyl-sn-glycerol 3-phosphate) by esterifying an acyl-group to the sn-2 position of the glycerol backbone. Next, magnesium-dependent phosphatidate phosphatase catalyzes the conversion of phosphatidic acid into diacylglycerol. Last, the enzyme diacylglycerol O-acyltransferase synthesizes triacylglycerol from diacylglycerol and a fatty acyl-CoA.